Phycisphaera-mikurensis (paromita98/RECONSTRUCTION-OF-GENOME-SCALE-METABOLIC-MODEL): TCA cycle IV (2-oxoglutarate decarboxylase)
Organism: Phycisphaera mikurensis
27 reactions and 8 genes.

1. (S)-malate:NAD+ oxidoreductase (rxn00248_c0), EC 1.1.1.37
   NAD + L-Malate <=> H+ + NADH + Oxaloacetate  (cytosol)
   Genes: NC_017080_1_2152902_2153867

2. acetyl-CoA:oxaloacetate C-acetyltransferase (thioester-hydrolysing) (rxn00256_c0), EC 2.3.3.3, 2.3.3.16, 2.3.3.1, 4.1.3.7
   H2O + Acetyl-CoA + Oxaloacetate => H+ + CoA + Citrate  (cytosol)

3. citrate hydroxymutase (rxn00973_c0), EC 4.2.1.3, 4.2.1.4
   Citrate <=> Isocitrate  (cytosol)
   Genes: NC_017080_1_2203517_2200626

4. Isocitrate:NADP+ oxidoreductase (decarboxylating) (rxn00198_c0), EC 1.1.1.42
   NADP + Isocitrate => CO2 + 2-Oxoglutarate + NADPH  (cytosol)
   Genes: NC_017080_1_1623016_1620803

5. 2-Oxoglutarate carboxy-lyase (rxn00203_c0), EC 4.1.1.71
   H+ + 2-Oxoglutarate => CO2 + 4-Oxobutanoate  (cytosol)
   Genes: NC_017080_1_2237803_2239539

6. Succinate-semialdehyde:NADP+ oxidoreductase (rxn00509_c0), EC 1.2.1.79
   H2O + NADP + 4-Oxobutanoate => 2 H+ + NADPH + Succinate  (cytosol)
   Genes: NC_017080_1_3040676_3042100

7. fumarate reductase complex (i.e. FRD, involved in anaerobic respiration, repressed in aerobic respiration) (rxn09272_c0), EC 1.3.5.1
   Succinate + Ubiquinone-8 => Fumarate + Ubiquinol-8  (cytosol)
   Genes: NC_017080_1_1790169_1789537 or NC_017080_1_2702126_2700492

8. (S)-malate hydro-lyase (fumarate-forming) (rxn00799_c0), EC 4.2.1.2
   L-Malate <=> H2O + Fumarate  (cytosol)
   Genes: NC_017080_1_1795643_1797055

9. fumarate reductase (rxn08527_c0), EC 1.3.5.1
   Fumarate + Menaquinol 8 => Succinate + Menaquinone 8  (cytosol)
   Genes: NC_017080_1_1790169_1789537 or NC_017080_1_2702126_2700492

10. Succinic dehydrogenase (rxn09417_c0), EC 1.3.5.1
   Succinate + Ubiquinone-6 => Fumarate + Ubiquinol-6  (cytosol)
   Genes: NC_017080_1_1790169_1789537 or NC_017080_1_2702126_2700492

11. fumarate reductase (rxn08528_c0), EC 1.3.5.1
   Fumarate + 2-Demethylmenaquinol 8 => Succinate + 2-Demethylmenaquinone 8  (cytosol)
   Genes: NC_017080_1_1790169_1789537 or NC_017080_1_2702126_2700492

12. succinate dehydrogenase (menaquinol 7:0 proton) (rxn13706_c0), EC 1.3.5.1
   Fumarate [cytosol] + mql7 [extracellular space] <=> Succinate [cytosol] + Menaquinone 7 [extracellular space]
   Genes: NC_017080_1_1790169_1789537 or NC_017080_1_2702126_2700492

13. succinate dehydrogenase (methylmenaquinol 7: 0proton) (rxn13707_c0), EC 1.3.5.1
   Fumarate [cytosol] + methymenaquinol 7 [extracellular space] => Succinate [cytosol] + methylmenaquinone 7 [extracellular space]
   Genes: NC_017080_1_1790169_1789537 or NC_017080_1_2702126_2700492

14. menaquinone biosynthesis protein-related (rxn04675_c0), EC 4.1.1.71
   H+ + 2-Oxoglutarate + Isochorismate => CO2 + Pyruvate + SHCHC  (cytosol)
   Genes: NC_017080_1_2237803_2239539

15. Isocitrate:NADP+ oxidoreductase (decarboxylating) (rxn01387_c0), EC 1.1.1.42
   NADP + Isocitrate <=> H+ + NADPH + Oxalosuccinate  (cytosol)
   Genes: NC_017080_1_1623016_1620803

16. oxalosuccinate carboxy-lyase (2-oxoglutarate-forming) (rxn00199_c0), EC 1.1.1.42
   H+ + Oxalosuccinate => CO2 + 2-Oxoglutarate  (cytosol)
   Genes: NC_017080_1_1623016_1620803

17. Isocitrate:NADP+ oxidoreductase (rxn15278_c0), EC 1.1.1.42
   NADP + D-threo-Isocitric acid <=> H+ + NADPH + Oxalosuccinate  (cytosol)
   Genes: NC_017080_1_1623016_1620803

18. Isocitrate:NADP+ oxidoreductase (rxn15279_c0), EC 1.1.1.42
   NADP + D-erythro-Isocitric acid <=> H+ + NADPH + Oxalosuccinate  (cytosol)
   Genes: NC_017080_1_1623016_1620803

19. isocitrate hydro-lyase (cis-aconitate-forming) (rxn01388_c0), EC 4.2.1.3, 4.2.1.4
   Isocitrate <=> H2O + cis-Aconitate  (cytosol)
   Genes: NC_017080_1_2203517_2200626

20. citrate hydro-lyase (cis-aconitate-forming) (rxn00974_c0), EC 4.2.1.3, 4.2.1.4
   Citrate <=> H2O + cis-Aconitate  (cytosol)
   Genes: NC_017080_1_2203517_2200626

21. isocitrate hydro-lyase (cis-aconitate-forming) (rxn15280_c0), EC 4.2.1.3, 4.2.1.4
   D-threo-Isocitric acid <=> H2O + cis-Aconitate  (cytosol)
   Genes: NC_017080_1_2203517_2200626

22. isocitrate hydro-lyase (cis-aconitate-forming) (rxn15281_c0), EC 4.2.1.3, 4.2.1.4
   D-erythro-Isocitric acid <=> H2O + cis-Aconitate  (cytosol)
   Genes: NC_017080_1_2203517_2200626

23. citrate hydroxymutase (rxn15171_c0), EC 4.2.1.3, 4.2.1.4
   Citrate <=> D-threo-Isocitric acid  (cytosol)
   Genes: NC_017080_1_2203517_2200626

24. Isocitrate:NADP+ oxidoreductase (decarboxylating) (rxn15022_c0), EC 1.1.1.42
   NADP + D-threo-Isocitric acid => CO2 + 2-Oxoglutarate + NADPH  (cytosol)
   Genes: NC_017080_1_1623016_1620803

25. citrate hydroxymutase (rxn15172_c0), EC 4.2.1.3, 4.2.1.4
   Citrate <=> D-erythro-Isocitric acid  (cytosol)
   Genes: NC_017080_1_2203517_2200626

26. Isocitrate:NADP+ oxidoreductase (decarboxylating) (rxn15023_c0), EC 1.1.1.42
   NADP + D-erythro-Isocitric acid => CO2 + 2-Oxoglutarate + NADPH  (cytosol)
   Genes: NC_017080_1_1623016_1620803

27. alpha-ketoglutarate decarboxylase (rxn00442_c0), EC 4.1.1.71
   CO2 + Succinatesemialdehyde-thiamindiphosphateanion => H+ + TPP + 2-Oxoglutarate  (cytosol)
   Genes: NC_017080_1_2237803_2239539